One subsystem of AGORA2 Escherichia coli O111 H8 str CFSAN001632, a genome-scale metabolic model of Escherichia coli O111 H8 str CFSAN001632, version 2.01: 28 reactions and 17 genes.

1. oxidoreductase, EC 1.14.13.-
   2-Octaprenyl-3-methyl-6-methoxy-1,4-benzoquinone + NADPH + O2 => H2O + NADP+ + 2-Octaprenyl-3-methyl-5-hydroxy-6-methoxy-1,4-benzoquinone  (cytosol)
   Genes: 1232154.3.461_16.peg

2. 3-demethylubiquinone-9 3-o-methyltransferase, EC 2.1.1.64
   S-Adenosyl-L-methionine + 2-Octaprenyl-3-methyl-5-hydroxy-6-methoxy-1,4-benzoquinone <=> S-Adenosyl-L-homocysteine + Ubiquinone-8  (cytosol)
   Genes: 1232154.3.5070_11.peg or 1232154.3.5070_11.peg

3. S-adenosylmethione,2-demthylmenaquinone methyltransferase (menaquinone 7)
   S-Adenosyl-L-homocysteine + Menaquinol 7 + NADP+ => 2-Demethylmenaquinone 7 + S-Adenosyl-L-methionine + NADPH  (cytosol)

4. 1,4-dihydroxy-2-naphthoate polyprenyltransferase, EC 2.5.1.74
   2-Demethylmenaquinone 7 + CO2 + NADH + Diphosphate => 1,4-Dihydroxy-2-naphthoate + all-trans-Heptaprenyl diphosphate + NAD+  (cytosol)

5. 1,4-dihydroxy-2-naphthoate octaprenyltransferase
   1,4-Dihydroxy-2-naphthoate + all-trans-Octaprenyl diphosphate => 2-Demethylmenaquinone 8 + CO2 + H+ + Diphosphate  (cytosol)
   Genes: 1232154.3.4393.peg

6. S-adenosylmethione:2-demthylmenaquinone methyltransferase (menaquinone 8)
   2-Demethylmenaquinone 8 + S-Adenosyl-L-methionine <=> S-Adenosyl-L-homocysteine + H+ + Menaquinone 8  (cytosol)
   Genes: 1232154.3.309.peg

7. 1,4-dihydroxy-2-naphthoate octaprenyltransferase, EC 2.5.1.74
   1,4-Dihydroxy-2-naphthoate + H+ + all-trans-Octaprenyl diphosphate => 2-Demethylmenaquinol 8 + CO2 + Diphosphate  (cytosol)

8. S-adenosylmethione:2-demthylmenaquinole methyltransferase (menaquinone 8), EC 2.1.1.163
   2-Demethylmenaquinol 8 + S-Adenosyl-L-methionine => S-Adenosyl-L-homocysteine + H+ + Menaquinol 8  (cytosol)

9. 3-Dimethylubiquinonol 3-methyltransferase, EC 2.1.1.64
   2-Octaprenyl-3-methyl-5-hydroxy-6-methoxy-1,4-benzoquinol + S-Adenosyl-L-methionine => S-Adenosyl-L-homocysteine + H+ + Ubiquinol-8  (cytosol)

10. 2-octaprenyl-6-hydroxyphenol methylase, EC 2.1.1.222, 2.1.1.64
   2-Octaprenyl-6-hydroxyphenol + S-Adenosyl-L-methionine => 2-Octaprenyl-6-methoxyphenol + S-Adenosyl-L-homocysteine + H+  (cytosol)
   Genes: 1232154.3.5070_11.peg or 1232154.3.5070_11.peg

11. 2-octaprenyl-6-methoxyphenol hydroxylase, EC 1.14.13.-
   2-Octaprenyl-6-methoxyphenol + O2 => 2-Octaprenyl-6-methoxy-1,4-benzoquinone + H2O  (cytosol)
   Genes: 1232154.3.4581.peg

12. 2-octaprenyl-6-methoxyphenol hydroxylase (anaerobic), EC 1.14.13.-
   2-Octaprenyl-6-methoxyphenol + 2 ATP + 3 H2O + NAD+ => 2-Octaprenyl-6-methoxy-1,4-benzoquinol + 2 ADP + 3 H+ + NADH + 2 phosphate  (cytosol)

13. 2-Octaprenyl-6-methoxy-benzoquinol methylase, EC 2.1.1.201
   2-Octaprenyl-6-methoxy-1,4-benzoquinol + S-Adenosyl-L-methionine => 2-Octaprenyl-3-methyl-6-methoxy- 1,4-benzoquinol + S-Adenosyl-L-homocysteine + H+  (cytosol)

14. 2-Octaprenyl-3-methyl-6-methoxy-1,4-benzoquinol hydroxylase (anaerobic), EC 1.14.13.-
   2-Octaprenyl-3-methyl-6-methoxy- 1,4-benzoquinol + 2 ATP + 3 H2O + NAD+ => 2-Octaprenyl-3-methyl-5-hydroxy-6-methoxy-1,4-benzoquinol + 2 ADP + 3 H+ + NADH + 2 phosphate  (cytosol)

15. Chorismate pyruvate lyase, EC 4.1.3.40
   chorismate => 4-hydroxybenzoate + Pyruvate  (cytosol)
   Genes: 1232154.3.4412_1.peg

16. Hydroxybenzoate octaprenyltransferase, EC 2.5.1.39
   4-hydroxybenzoate + all-trans-Octaprenyl diphosphate => 3-Octaprenyl-4-hydroxybenzoate + Diphosphate  (cytosol)
   Genes: 1232154.3.4411_4.peg

17. Octaprenyl-hydroxybenzoate decarboxylase, EC 4.1.1.-
   3-Octaprenyl-4-hydroxybenzoate + H+ => 2-Octaprenylphenol + CO2  (cytosol)
   Genes: 1232154.3.301_6.peg

18. R04987, EC 1.14.13.-
   2-Octaprenylphenol + H+ + NADPH + O2 => 2-Octaprenyl-6-hydroxyphenol + H2O + NADP+  (cytosol)
   Genes: 1232154.3.4580.peg

19. 2-Octaprenylphenol hydroxylase (anaerobic)
   2-Octaprenylphenol + 2 ATP + 3 H2O + NAD+ => 2-Octaprenyl-6-hydroxyphenol + 2 ADP + 3 H+ + NADH + 2 phosphate  (cytosol)

20. 2 succinyl 6 hydroxy 2 4 cyclohexadiene 1 carboxylate synthase, EC 4.2.99.20, 2.2.1.9
   2-Oxoglutarate + H+ + Isochorismate <=> 2-Succinyl-6-hydroxy-2,4-cyclohexadiene-1-carboxylate + CO2 + Pyruvate  (cytosol)

21. O-succinylbenzoate-CoA synthase, EC 4.2.1.-
   2-Succinyl-6-hydroxy-2,4-cyclohexadiene-1-carboxylate => H2O + o-Succinylbenzoate  (cytosol)
   Genes: 1232154.3.5041.peg

22. o-succinylbenzoate-CoA ligase, EC 6.2.1.26
   ATP + CoA + o-Succinylbenzoate => AMP + Diphosphate + O-Succinylbenzoyl-CoA  (cytosol)
   Genes: 1232154.3.5042.peg

23. 1,4-dihydroxy-2-naphthoyl-CoA synthase
   H+ + O-Succinylbenzoyl-CoA => 1,4-Dihydroxy-2-naphthoyl-CoA + H2O  (cytosol)
   Genes: CFSAN001632_RS02040

24. 1,4-dihydroxy-2-naphthoyl-CoA hydrolase
   1,4-Dihydroxy-2-naphthoyl-CoA + H2O => CoA + 1,4-Dihydroxy-2-naphthoate + H+  (cytosol)
   Genes: 1232154.3.2730.peg

25. naphthoate synthase, EC 4.1.3.36
   O-Succinylbenzoyl-CoA => CoA + 1,4-Dihydroxy-2-naphthoate  (cytosol)
   Genes: 1232154.3.5040.peg

26. isochorismate synthase, EC 5.4.99.6
   chorismate <=> Isochorismate  (cytosol)
   Genes: 1232154.3.5037.peg

27. 2-succinyl-5-enolpyruvyl-6-hydroxy-3-cyclohexene-1-carboxylic-acid synthase, EC 2.2.1.9
   2-Oxoglutarate + H+ + Isochorismate => 2-Succinyl-5-enolpyruvyl-6-hydroxy-3-cyclohexene-1-carboxylate + CO2  (cytosol)
   Genes: 1232154.3.5038.peg

28. 2-succinyl-6-hydroxy-2,4-cyclohexadiene-1-carboxylate synthase, EC 4.2.99.20
   2-Succinyl-5-enolpyruvyl-6-hydroxy-3-cyclohexene-1-carboxylate => 2-Succinyl-6-hydroxy-2,4-cyclohexadiene-1-carboxylate + Pyruvate  (cytosol)
   Genes: 1232154.3.5039.peg

Subsystem: Ubiquinone and other terpenoid-quinone biosynthesis